Stanieria-Cyanosphaera (paromita98/RECONSTRUCTION-OF-GENOME-SCALE-METABOLIC-MODEL): 5-aminoimidazole ribonucleotide biosynthesis II
Organism: Stanieria cyanosphaera
4 reactions and 5 genes.

- H2O + L-Glutamine + PRPP → PPi + H+ + L-Glutamate + 5-Phosphoribosylamine in the cytosol. 5-phosphoribosylamine:diphosphate phospho-alpha-D-ribosyltransferase (glutamate-amidating) (EC 2.4.2.14), encoded by NC_019748_1_3571971_3570595.
- ATP + Glycine + 5-Phosphoribosylamine → Phosphate + H+ + ADP + GAR in the cytosol. 5-Phospho-D-ribosylamine:glycine ligase (ADP-forming) (EC 6.3.4.13, 6.3.1.3), encoded by NC_019748_1_3641981_3640731.
- H2O + ATP + L-Glutamine + N-Formyl-GAR → Phosphate + H+ + ADP + L-Glutamate + 5'-Phosphoribosylformylglycinamidine in the cytosol. 5'-Phosphoribosylformylglycinamide:L-glutamine amido-ligase (ADP-forming) (EC 6.3.5.3), encoded by NC_019748_1_2334683_2334000 and NC_019748_1_3574567_3572288.
- ATP + 5'-Phosphoribosylformylglycinamidine → Phosphate + H+ + ADP + AIR in the cytosol. 2-(Formamido)-N1-(5-phosphoribosyl)acetamidine cyclo-ligase (ADP-forming) (EC 6.3.3.1), encoded by NC_019748_1_4053271_4054266.